One subsystem of Path2Models BMID000000141914, a genome-scale metabolic model of Brucella melitensis biotype 2 (strain ATCC 23457): 2 reactions and 2 genes.
The model assigns no subsystems; reactions are grouped by the KEGG pathway of their KEGG reaction, so a group may be only a fragment of its pathway. Arrows are two-way because the pipeline did not curate directions.

reaction | equation | compartment | EC | gene rule | PMID
Arachidonate:oxygen 8-oxidoreductase | arachidonate + dioxygen ⇌ (5Z,9E,11Z,14Z)-(8R)-8-hydroperoxyicosa-5,9,11,14-tetraenoate | intracellular | 1.13.11.-, 1.13.11.40 | MetaCyc_GJOX_1386_MONOMER | -
(15S)-15-Hydroxy-5,8,11-cis-13-trans-icosatetraenoate:NADP+ 15-oxidoreductase | H(+) + 15-oxo-ETE(1-) + NADPH ⇌ 15(S)-HETE(1-) + NADP(+) | intracellular | 1.1.1.232 | MetaCyc_GJOX_1295_MONOMER | -

Genes: MetaCyc_GJOX_1386_MONOMER, MetaCyc_GJOX_1295_MONOMER

Subsystem: Arachidonic acid metabolism